Phospholipid Biosynthesis CL(14:0/18:0/18:0/22:1(9Z)) (PW758496)

Organism: Escherichia coli
Category: Metabolic

Description:
Phospholipids are membrane components in E. coli. The major phospholipids of E. coli are phosphatidylethanolamine, phosphatidylglycerol and cardiolipin. All phospholipids contain sn-glycerol-3-phosphate esterified with fatty acids at the sn-1 and sn-2 positions. The reaction starts from a glycerone phosphate (dihydroxyacetone phosphate) produced in glycolysis. The glycerone phosphate is transformed to a sn-glycerol 3-phosphate (glycerol 3 phosphate) by NADPH driven glycerol-3-phosphate dehydrogenase. Sn-glycerol 3-phosphate is transformed to a 1-acyl-sn-glycerol 3-phosphate(1-oleyl-2-lyso-phosphatidate , 1-palmitoylglycerol 3-phosphate , 1-stearoyl-sn-glycerol 3-phosphate). This can be achieve by a sn-glycerol-3-phosphate 1-0-acyltransferase that interacts either with a long-chain acyl-CoA or with an acyl-[acp]. The 1-acyl-sn-glycerol 3-phosphate is transformed into a 1,2-diacyl-sn-glycerol 3-phosphate through a 1-acylglycerol-3-phosphate O-acyltransferase. This compound is then converted into a CPD-diacylglycerol through a CTP (phosphatidate cytididyltransferase. CPD-diacylglycerol can be transformed either to a L-1-phosphatidylserine or a L-1-phosphatidylglycerol-phosphate through a phosphatidylserine synthase or a phosphatidylglycerophosphate synthase respectively. The L-1-phosphatidylserine transforms into L-1-phosphatidylethanolamine through a phosphatidylserine decarboxylase, o the other hand L-1-phosphatidylglycerol-phosphate gets transformed into a L-1-phosphatidyl-glycerol through a phosphatidylglycerophosphatase. These 2 products combines produce a cardiolipin and a ethanolamine. The L-1 phosphatidyl-glycerol can also interact with cardiolipin synthase resulting in a glycerol and a cardiolipin.

Reactions among these elements:
1. Hydrogen Ion + Cytidine triphosphate + DG(14:0/18:0/0:0) => CDP-DG(14:0/18:0) + Pyrophosphate; catalyst: CDP-diglyceride synthetase (cdsA)
2. CDP-DG(14:0/18:0) + L-Serine => Cytidine monophosphate + Hydrogen Ion + PS(14:0/18:0); catalyst: phosphatidylserine synthase (pssA)
3. PS(14:0/18:0) + Hydrogen Ion => Carbon dioxide + PE(14:0/18:0); catalyst: phosphatidylserine decarboxylase (psd)
4. Dihydroxyacetone phosphate + Hydrogen Ion + NADPH => NADP + Glycerol 3-phosphate; catalyst: glycerol-3-phosphate dehydrogenase (aerobic) (gpsA)
5. CDP-DG(14:0/18:0) + Glycerol 3-phosphate => PGP(14:0/18:0) + Hydrogen Ion + Cytidine monophosphate; catalyst: CDP-diacylglycerol--glycerol-3-phosphate 3-phosphatidyltransferase, phosphatidylglycerophosphate synthase (pgsA)
6. PGP(14:0/18:0) + Water => PG(14:0/18:0) + Phosphate; catalyst: phosphatidylglycerophosphatase  (pgpB, pgpA)

Proteins:
Glycerol-3-phosphate dehydrogenase [NAD(P)+] (gpsA, P0A6S7); Glycerol-3-phosphate acyltransferase (plsB, P0A7A7); 1-acyl-sn-glycerol-3-phosphate acyltransferase (plsC, P26647); Phosphatidate cytidylyltransferase (cdsA, P0ABG1); CDP-diacylglycerol--serine O-phosphatidyltransferase (pssA, P23830); Phosphatidylserine decarboxylase proenzyme (psd, P0A8K1); CDP-diacylglycerol--glycerol-3-phosphate 3-phosphatidyltransferase (pgsA, P0ABF8); Phosphatidylglycerophosphatase B (pgpB, P0A924); Phosphatidylglycerophosphatase A (pgpA, P18200); Cardiolipin synthase C (clsC, P75919)

Metabolites:
Carbon dioxide; CDP-DG(14:0/18:0); Coenzyme A; Cytidine monophosphate; Cytidine triphosphate; DG(14:0/18:0/0:0); Dihydroxyacetone phosphate; Ethanolamine; Glycerol 3-phosphate; Hydrogen Ion; L-Serine; LysoPA(14:0/0:0); NADP; NADPH; PE(14:0/18:0); PG(14:0/18:0); PGP(14:0/18:0); Phosphate; PS(14:0/18:0); Pyrophosphate; Stearoyl-CoA; Water

References:
PMID 26443744